F_prausnitzii_A2165 (cumbof/muODE): L-glutamine biosynthesis I
Organism: an organism or community that the file does not name
3 reactions and 2 genes.

1. L-Glutamate:ammonia ligase (ADP-forming) (rxn00187_c0), EC 6.3.1.2
   ATP + L-Glutamate + NH3 -> Phosphate + H+ + ADP + L-Glutamine  (cytosol)
   Genes: CP022479_1_123 or CP022479_1_124

2. glutamine synthetase, putative (rxn31278_c0), EC 6.3.1.2
   ATP + NH3 + Undecaprenyl-diphospho-N-acetylmuramoyl-(N-acetylglucosamine)-L-alanyl-D-glutamyl-L-lysyl-D-alanyl-D-alanine -> Phosphate + H+ + ADP + Undecaprenyl-diphospho-N-acetylmuramoyl-(N-acetylglucosamine)-L-alanyl-D-glutaminyl-L-lysyl-D-alanyl-D-alanine  (cytosol)
   Genes: CP022479_1_123 or CP022479_1_124

3. glutamine synthetase, putative (rxn31279_c0), EC 6.3.1.2
   ATP + NH3 + Undecaprenyl-diphospho-N-acetylmuramoyl--N-acetylglucosamine-L-ala-D-glu-meso-2-6-diaminopimeloyl-D-ala-D-ala -> Phosphate + H+ + ADP + Undecaprenyl-diphospho-N-acetylmuramoyl-(N-acetylglucosamine)-L-alanyl-D-glutaminyl-meso-2,6-diaminopimeloyl-D-alanyl-D-alanine  (cytosol)
   Genes: CP022479_1_123 or CP022479_1_124